One subsystem of bin21.fa_assembly.RAST.mdl (vicru93/Community-scale-metabolic-modelling-in-AD), a genome-scale metabolic model of an organism or community that the file does not name: 7 reactions and 14 genes.
The model file names no subsystems; reactions are grouped by the subsystem or pathway that their identifiers have in BiGG, VMH, KEGG or MetaCyc, so a group may be only a fragment of its pathway.

reaction | equation | compartment | EC | gene rule | PMID
Ammonia transport via diffusion | NH3 [extracellular space] <=> NH3 [cytosol] | several | - | bin21.fa_assembly.RAST.CDS.15_mRNA and bin21.fa_assembly.RAST.CDS.15 | -
Inorganic phosphate transporter | Phosphate [cytosol] + H+ [cytosol] => Phosphate [extracellular space] + H+ [extracellular space] | several | 2.A.20.-.- | bin21.fa_assembly.RAST.CDS.1829_mRNA and bin21.fa_assembly.RAST.CDS.994_mRNA and bin21.fa_assembly.RAST.CDS.1829 and bin21.fa_assembly.RAST.CDS.994 | -
Proton sodium antiport | H+ [cytosol] + Na+ [extracellular space] <=> H+ [extracellular space] + Na+ [cytosol] | several | - | bin21.fa_assembly.RAST.CDS.1044_mRNA and bin21.fa_assembly.RAST.CDS.1450_mRNA and bin21.fa_assembly.RAST.CDS.724 and bin21.fa_assembly.RAST.CDS.1450 and bin21.fa_assembly.RAST.CDS.724_mRNA and bin21.fa_assembly.RAST.CDS.1044 | -
D-mannose transport in via proton symport | H+ [extracellular space] + D-Mannose [extracellular space] <=> H+ [cytosol] + D-Mannose [cytosol] | several | - | bin21.fa_assembly.RAST.CDS.258 and bin21.fa_assembly.RAST.CDS.258_mRNA | -
pyruvate reversible transport via proton symport | Pyruvate [extracellular space] + H+ [extracellular space] <=> Pyruvate [cytosol] + H+ [cytosol] | several | - | - | -
Methanol diffusion | Methanol [extracellular space] <=> Methanol [cytosol] | several | - | - | -
sulfite transport via diffusion (extracellular to periplasm) | Sulfite [cytosol] <=> Sulfite [extracellular space] | several | - | - | -

Subsystem: Transport, extracellular